Organism: Bos taurus
Category: Metabolic

Summary
A triglyceride (TG, triacylglycerol, TAG, or triacylglyceride) is an ester derived from glycerol and three fatty acids. Triglycerides are the main constituents of body fat in humans and other animals, as well as vegetable fat. They are also present in the blood to enable the bidirectional transference of adipose fat and blood glucose from the liver, and are a major component of human skin oils (Wikipedia). De novo biosynthesis of triglycerides is also known as the phosphatidic acid pathway, and it is mainly associated with the liver and adipose tissue. All membrane-localized enzymes are coloured dark green in the image. First, dihydroxyacetone phosphate (or glycerone phosphate) from glycolysis is used by the cytosolic enzyme glycerol-3-phosphate dehydrogenase [NAD(+)] to synthesize sn-glycerol 3-phosphate. Second, the mitochondrial outer membrane enzyme glycerol-3-phosphate acyltransferase esterifies an acyl-group to the sn-1 position of sn-glycerol 3-phosphate to form 1-acyl-sn-glycerol 3-phosphate (lysophosphatidic acid or LPA). The next three steps are localized to the endoplasmic reticulum membrane. The enzyme 1-acyl-sn-glycerol-3-phosphate acyltransferase converts LPA into phosphatidic acid (1,2-diacyl-sn-glycerol 3-phosphate) by esterifying an acyl-group to the sn-2 position of the glycerol backbone. Next, magnesium-dependent phosphatidate phosphatase catalyzes the conversion of phosphatidic acid into diacylglycerol. Last, the enzyme diacylglycerol O-acyltransferase synthesizes triacylglycerol from diacylglycerol and a fatty acyl-CoA.

Proteins
Glycerol-3-phosphate dehydrogenase [NAD(+)], cytoplasmic (GPD1, Q5EA88); Dihydroxyacetone phosphate acyltransferase (GNPAT, A4IF87); Lipin 1 (LPIN1, E1BPE8); Diacylglycerol O-acyltransferase 1 (DGAT1, Q8MK44); 1-acyl-sn-glycerol-3-phosphate acyltransferase alpha (AGPAT1, Q95JH2)

Metabolites
Coenzyme A; DG(18:1(9Z)/18:1(9Z)/0:0); Dihydroxyacetone phosphate; Docosadienoyl-CoA; Glycerol 3-phosphate; Hydrogen Ion; LPA(18:1(9Z)/0:0); NAD; NADH; Oleoyl-CoA; PA(18:1(9Z)/18:1(9Z)); Phosphate; TG(18:1(9Z)/18:1(9Z)/22:2(13Z,16Z)); Water

Reactions and transport
1. NADH + Dihydroxyacetone phosphate + Hydrogen Ion => NAD + Glycerol 3-phosphate; enzyme: Glycerol-3-phosphate dehydrogenase [NAD(+)], cytoplasmic (GPD1)
2. Oleoyl-CoA + Glycerol 3-phosphate => Coenzyme A + LPA(18:1(9Z)/0:0); enzyme: Dihydroxyacetone phosphate acyltransferase (GNPAT)
3. Transport: LPA(18:1(9Z)/0:0) [Mitochondrial Outer Membrane] => LPA(18:1(9Z)/0:0) [Endoplasmic Reticulum Membrane]
4. LPA(18:1(9Z)/0:0) + Oleoyl-CoA => Coenzyme A + PA(18:1(9Z)/18:1(9Z)); enzyme: 1-acyl-sn-glycerol-3-phosphate acyltransferase alpha (AGPAT1)
5. Water + PA(18:1(9Z)/18:1(9Z)) => DG(18:1(9Z)/18:1(9Z)/0:0) + Phosphate; enzyme: Lipin 1 (LPIN1)
6. DG(18:1(9Z)/18:1(9Z)/0:0) + Docosadienoyl-CoA => Coenzyme A + TG(18:1(9Z)/18:1(9Z)/22:2(13Z,16Z)); enzyme: Diacylglycerol O-acyltransferase 1 (DGAT1)

Linked pathways
Glycolysis via Dihydroxyacetone phosphate

Pathway: De Novo Triacylglycerol Biosynthesis TG(18:1(9Z)/18:1(9Z)/22:2(13Z,16Z)) (SMP0075141, PW076157)